NAD biosynthesis from 2-amino-3-carboxymuconate semialdehyde in an organism or community that the file does not name
Subsystem of bin_022 (David-Lee86/min-com-choc), a genome-scale metabolic model of an organism or community that the file does not name. It holds 4 reactions and 4 genes.

reaction | equation | compartment | EC | gene rule | PMID
rxn02989 | 2-amino-3-carboxymuconate-6-semialdehyde -> quinolinate + H2O + H+ | cytosol | - | - | -
Nicotinate-nucleotide:pyrophosphate phosphoribosyltransferase | 5-phospho-α-D-ribose 1-diphosphate + quinolinate + 2 H+ -> β-nicotinate D-ribonucleotide + diphosphate + CO2 | cytosol | - | - | -
ATP:nicotinamide-nucleotide adenylyltransferase | β-nicotinate D-ribonucleotide + ATP + H+ -> nicotinate adenine dinucleotide + diphosphate | cytosol | - | bin_022_contig33_4603_5136_- | -
Deamido-NAD+:L-glutamine amido-ligase (AMP-forming) | ATP + nicotinate adenine dinucleotide + L-glutamine + H2O -> H+ + L-glutamate + AMP + diphosphate + NAD+ | cytosol | - | (bin_022_contig33_33144_34115_-) or (bin_022_contig33_34075_34392_-) or (bin_022_contig33_32420_33142_-) | -